AGORA2 Pseudomonas aeruginosa PA45: Glutamate metabolism
Organism: Pseudomonas aeruginosa PA45
15 reactions and 18 genes.
Reactions are grouped by the subsystem they have in other AGORA2 strains.

reaction | equation | compartment | EC | gene rule | PMID
GLUHL: D-Glutamate hydro-lyase (cyclizing) | D-Glutamate ⇌ 5-Oxo-D-proline + H2O | cytoplasm | - | H734_RS12130 | -
GLUOOR: D-Glutamate(D-aspartate):oxygen oxidoreductase (deaminating) | D-Glutamate + H2O + O2 → 2-Oxoglutarate + Hydrogen peroxide + Ammonium | cytoplasm | - | WP_003451144.1 | -
ABTA: 4-aminobutyrate transaminase | 4-Aminobutanoate + 2-Oxoglutarate → L-glutamate + Succinic semialdehyde | cytoplasm | 2.6.1.19 | H734_RS28260 | -
ALATA_L: L-Alanine Transaminase | 2-Oxoglutarate + L-alanine ⇌ L-glutamate + Pyruvate | cytoplasm | 2.6.1.2 | 1295076.3.2096.peg | -
G1PT: ATP:L-glutamate 1-phosphotransferase | ATP + L-glutamate + H+ ⇌ ADP + L-Glutamyl 1-phosphate | cytoplasm | - | WP_003101603.1 or H734_RS29725 | -
GLNS: Glutamine Synthetase | ATP + L-glutamate + Ammonium → ADP + L-glutamine + H+ + phosphate | cytoplasm | 6.3.1.2 | 1295076.3.4904_18.peg | -
GLUN: glutaminase | L-glutamine + H2O → L-glutamate + Ammonium | cytoplasm | 1.4.1.13, 1.4.7.1, 3.5.1.2, 3.5.1.38, 4.3.3.6, 6.3.4.2, 6.3.5.2, 6.3.5.4, 6.3.5.5 | 1295076.3.711.peg | -
GLUDC: Glutamate Decarboxylase | L-glutamate + H+ → 4-Aminobutanoate + CO2 | cytoplasm | 4.1.1.15 | WP_003095365.1 | -
GLUDxi: glutamate dehydrogenase (NAD) | L-glutamate + H2O + NAD+ → 2-Oxoglutarate + H+ + NADH + Ammonium | cytoplasm | 1.4.1.4 | 1295076.3.2349_7.peg | -
GLUDy: glutamate dehydrogenase (NADP) | L-glutamate + H2O + NADP+ ⇌ 2-Oxoglutarate + H+ + NADPH + Ammonium | cytoplasm | 1.4.1.4 | 1295076.3.4339_8.peg | -
GLUOX: L-Glutamate:NADP+ oxidoreductase (transaminating) | 2 L-glutamate + NADP+ ⇌ 2-Oxoglutarate + L-glutamine + H+ + NADPH | cytoplasm | 1.4.1.13 | H734_RS24025 and (H734_RS16745 or H734_RS24030) | -
GLUSx: glutamate synthase (NADH2) | 2-Oxoglutarate + L-glutamine + H+ + NADH → 2 L-glutamate + NAD+ | cytoplasm | 1.4.1.13 | 1295076.3.4818_2.peg or 1295076.3.4819_1.peg | -
GLUR: glutamate racemase | D-Glutamate ⇌ L-glutamate | cytoplasm | 5.1.1.3 | 1295076.3.4424.peg | -
P5CD: 1-pyrroline-5-carboxylate dehydrogenase | 1-Pyrroline-5-carboxylate + 2 H2O + NAD+ → L-glutamate + H+ + NADH | cytoplasm | 1.5.1.12 | H734_RS18600 | -
PUTA3: 1-pyrroline-5-carboxylate dehydrogenase | L-Glutamate 5-semialdehyde + H2O + NAD+ → L-glutamate + 2 H+ + NADH | cytoplasm | 1.5.1.12 | H734_RS18600 | -

Genes: H734_RS28260, 1295076.3.2096.peg, WP_003101603.1, H734_RS29725, 1295076.3.4904_18.peg, WP_003095365.1, 1295076.3.2349_7.peg, 1295076.3.4339_8.peg, H734_RS12130, 1295076.3.711.peg, WP_003451144.1, H734_RS24025, H734_RS16745, H734_RS24030, 1295076.3.4424.peg, 1295076.3.4818_2.peg, 1295076.3.4819_1.peg, H734_RS18600